Cardiolipin Biosynthesis CL(18:0/18:0/18:1(11Z)/18:0) (SMP0069480, PW070493)

Organism: Mus musculus
Category: Metabolic

Summary:
Cardiolipin (CL) is an important component of the inner mitochondrial membrane where it constitutes about 20% of the total lipid composition. It is essential for the optimal function of numerous enzymes that are involved in mitochondrial energy metabolism (Wikipedia). Cardiolipin biosynthesis occurs mainly in the mitochondria, but there also exists an alternative synthesis route for CDP-diacylglycerol that takes place in the endoplasmic reticulum. This second route may supplement this pathway. All membrane-localized enzymes are coloured dark green in the image. First, dihydroxyacetone phosphate (or glycerone phosphate) from glycolysis is used by the cytosolic enzyme glycerol-3-phosphate dehydrogenase [NAD(+)] to synthesize sn-glycerol 3-phosphate. Second, the mitochondrial outer membrane enzyme glycerol-3-phosphate acyltransferase esterifies an acyl-group to the sn-1 position of sn-glycerol 3-phosphate to form 1-acyl-sn-glycerol 3-phosphate (lysophosphatidic acid or LPA). Third, the enzyme 1-acyl-sn-glycerol-3-phosphate acyltransferase converts LPA into phosphatidic acid (PA or 1,2-diacyl-sn-glycerol 3-phosphate) by esterifying an acyl-group to the sn-2 position of the glycerol backbone. PA is then transferred to the inner mitochondrial membrane to continue cardiolipin synthesis. Fourth, magnesium-dependent phosphatidate cytidylyltransferase catalyzes the conversion of PA into CDP-diacylglycerol. Fifth, CDP-diacylglycerol--glycerol-3-phosphate 3-phosphatidyltransferase synthesizes phosphatidylglycerophosphate (PGP). Sixth, phosphatidylglycerophosphatase and protein-tyrosine phosphatase dephosphorylates PGP to form phosphatidylglycerol (PG). Last, cardiolipin synthase catalyzes the synthesis of cardiolipin by transferring a phosphatidyl group from a second CDP-diacylglycerol to PG. It requires a divalent metal cation cofactor.

Proteins:
Glycerol-3-phosphate acyltransferase 1, mitochondrial (Gpam, Q61586); Phosphatidylglycerophosphatase and protein-tyrosine phosphatase 1 (Ptpmt1, Q66GT5); CDP-diacylglycerol--glycerol-3-phosphate 3-phosphatidyltransferase, mitochondrial (Pgs1, Q8BHF7); Phosphatidate cytidylyltransferase 2 (Cds2, Q99L43); 1-acyl-sn-glycerol-3-phosphate acyltransferase epsilon (Agpat5, Q9D1E8); Cardiolipin synthase (CMP-forming) (Crls1, Q80ZM8); Glycerol-3-phosphate dehydrogenase [NAD(+)], cytoplasmic (Gpd1, P13707)

Metabolites:
CDP-DG(18:0/18:0); CDP-DG(18:1(11Z)/18:0); CL(18:0/18:0/18:1(11Z)/18:0); Coenzyme A; Cytidine monophosphate; Cytidine triphosphate; Dihydroxyacetone phosphate; Glycerol 3-phosphate; Hydrogen Ion; LPA(18:0/0:0); NAD; NADH; PA(18:0/18:0); PG(18:0/18:0); PGP(18:0/18:0); Phosphate; Pyrophosphate; Stearoyl-CoA; Water

Reactions and transport:
1. NADH + Dihydroxyacetone phosphate + Hydrogen Ion => NAD + Glycerol 3-phosphate; catalysed by Glycerol-3-phosphate dehydrogenase [NAD(+)], cytoplasmic (Gpd1)
2. Stearoyl-CoA + Glycerol 3-phosphate => Coenzyme A + LPA(18:0/0:0); catalysed by Glycerol-3-phosphate acyltransferase 1, mitochondrial (Gpam)
3. Stearoyl-CoA + LPA(18:0/0:0) => Coenzyme A + PA(18:0/18:0); catalysed by 1-acyl-sn-glycerol-3-phosphate acyltransferase epsilon (Agpat5)
4. Transport: PA(18:0/18:0) [Mitochondrial Outer Membrane] => PA(18:0/18:0) [Mitochondrial Inner Membrane]
5. Cytidine triphosphate + PA(18:0/18:0) => Pyrophosphate + CDP-DG(18:0/18:0); catalysed by Phosphatidate cytidylyltransferase 2 (Cds2); EC 2.7.7.41
6. CDP-DG(18:0/18:0) + Glycerol 3-phosphate => Cytidine monophosphate + PGP(18:0/18:0); catalysed by CDP-diacylglycerol--glycerol-3-phosphate 3-phosphatidyltransferase, mitochondrial (Pgs1); EC 2.7.8.5
7. Water + PGP(18:0/18:0) => PG(18:0/18:0) + Phosphate; catalysed by Phosphatidylglycerophosphatase and protein-tyrosine phosphatase 1 (Ptpmt1)
8. PG(18:0/18:0) + CDP-DG(18:1(11Z)/18:0) => Cytidine monophosphate + CL(18:0/18:0/18:1(11Z)/18:0); catalysed by Cardiolipin synthase (CMP-forming) (Crls1)

Linked pathways:
Glycolysis via Dihydroxyacetone phosphate